Path2Models BMID000000140331: genome-scale metabolic model of Streptobacillus moniliformis (strain ATCC 14647 / DSM 12112 / NCTC 10651 / 9901)
Generated automatically from KEGG and MetaCyc with the SuBliMinaL Toolbox for the Path2Models project (PMID 24180668). The file also holds 877 placeholder transport steps without genes, one for each metabolite, which are not listed.

The model has 816 reactions, 1695 metabolites and 559 genes. Metabolites by compartment: intracellular 831, extracellular 831, biomass 33.
The model assigns no subsystems; reactions are grouped by the KEGG pathway of their KEGG reaction, so a group may be only a fragment of its pathway. Arrows are two-way because the pipeline did not curate directions.

Subsystems (reactions, genes):
- Reactions with no subsystem: 272, 161
- Purine metabolism: 82, 82
- Pyrimidine metabolism: 65, 46
- Glycolysis / Gluconeogenesis: 48, 50
- Amino sugar and nucleotide sugar metabolism: 32, 37
- Pyruvate metabolism: 27, 23
- Aminoacyl-tRNA biosynthesis: 26, 49
- Pentose phosphate pathway: 22, 30
- One carbon pool by folate: 21, 11
- Alanine, aspartate and glutamate metabolism: 19, 13
- Galactose metabolism: 18, 20
- Arginine and proline metabolism: 18, 14
- Cysteine and methionine metabolism: 18, 17
- Citrate cycle (TCA cycle): 17, 10
- Carbon fixation in photosynthetic organisms: 16, 26
- Starch and sucrose metabolism: 16, 15
- Fructose and mannose metabolism: 15, 17
- Lysine biosynthesis: 15, 16
- Carbon fixation pathways in prokaryotes: 14, 22
- Peptidoglycan biosynthesis: 14, 20
- Phenylalanine, tyrosine and tryptophan biosynthesis: 14, 4
- Terpenoid backbone biosynthesis: 13, 15
- Methane metabolism: 12, 26
- Pentose and glucuronate interconversions: 12, 16
- Glyoxylate and dicarboxylate metabolism: 12, 7
- Glycerophospholipid metabolism: 12, 11
- Pantothenate and CoA biosynthesis: 12, 11
- Nicotinate and nicotinamide metabolism: 11, 8
- Glycine, serine and threonine metabolism: 10, 11
- Butanoate metabolism: 10, 11
- Folate biosynthesis: 10, 3
- Nitrogen metabolism: 9, 5
- Valine, leucine and isoleucine degradation: 7, 6
- Selenocompound metabolism: 6, 4
- D-Glutamine and D-glutamate metabolism: 6, 8
- Thiamine metabolism: 6, 6
- Porphyrin and chlorophyll metabolism: 6, 7
- Ascorbate and aldarate metabolism: 5, 12
- Fatty acid degradation: 5, 6
- Propanoate metabolism: 5, 5
- Cyanoamino acid metabolism: 5, 3
- Tyrosine metabolism: 5, 4
- Phenylalanine metabolism: 5, 3
- Glycerolipid metabolism: 5, 5
- Riboflavin metabolism: 5, 3
- Synthesis and degradation of ketone bodies: 3, 2
- Taurine and hypotaurine metabolism: 3, 6
- Glutathione metabolism: 3, 2
- Polycyclic aromatic hydrocarbon degradation: 3, 1
- Fatty acid elongation: 2, 3
- Benzoate degradation: 2, 3
- Tryptophan metabolism: 2, 3
- Isoquinoline alkaloid biosynthesis: 2, 1
- Tropane, piperidine and pyridine alkaloid biosynthesis: 2, 1
- D-Alanine metabolism: 2, 4
- Chloroalkane and chloroalkene degradation: 2, 2
- Naphthalene degradation: 2, 2
- Lipoic acid metabolism: 2, 2
- Retinol metabolism: 2, 1
- Butirosin and neomycin biosynthesis: 2, 3
- Inositol phosphate metabolism: 1, 2
- Fatty acid biosynthesis: 1, 2
- Lysine degradation: 1, 1
- Valine, leucine and isoleucine biosynthesis: 1, 2
- Ubiquinone and other terpenoid-quinone biosynthesis: 1, 1
- Novobiocin biosynthesis: 1, 1
- Dioxin degradation: 1, 2
- Xylene degradation: 1, 2
- Vitamin B6 metabolism: 1, 2
- Biosynthesis of unsaturated fatty acids: 1, 2
- Zeatin biosynthesis: 1, 1
- Glycosaminoglycan degradation: 1, 1
- Streptomycin biosynthesis: 1, 2
- Biosynthesis of ansamycins: 1, 4
- Aminobenzoate degradation: 1, 1
- Phenylpropanoid biosynthesis: 1, 0
- Styrene degradation: 1, 2
- Biosynthesis of type II polyketide products: 1, 1

Biomass reaction BIOMASS_REACTION: glycine + L-tyrosine zwitterion + L-aspartate(1-) + L-lysinium(1+) + L-threonine zwitterion + L-isoleucine zwitterion + L-leucine zwitterion + L-valine zwitterion + L-argininium(1+) + L-asparagine zwitterion + glutamate(1-) + L-glutamine zwitterion + L-proline + L-histidine zwitterion + L-alanine zwitterion + L-serine + L-cysteine zwitterion + L-methionine zwitterion + L-phenylalanine + L-tryptophan zwitterion + AMP + GMP(3-) + CMP + UMP(2-) + dAMP + dGMP(2-) + dCMP(2-) + dTMP + glycogen + ATP => ADP + phosphate + biomass